Cardiolipin Biosynthesis CL(18:2(9Z,12Z)/16:0/14:0/18:4(6Z,9Z,12Z,15Z)) (SMP0656634)

Organism: Rattus norvegicus
Category: Metabolite Pathway / Metabolic
Propagated by homology from SMP0216828

Description:
Cardiolipin (CL) is an important component of the inner mitochondrial membrane where it constitutes about 20% of the total lipid composition. It is essential for the optimal function of numerous enzymes that are involved in mitochondrial energy metabolism (Wikipedia). Cardiolipin biosynthesis occurs mainly in the mitochondria, but there also exists an alternative synthesis route for CDP-diacylglycerol that takes place in the endoplasmic reticulum. This second route may supplement this pathway. All membrane-localized enzymes are coloured dark green in the image. First, dihydroxyacetone phosphate (or glycerone phosphate) from glycolysis is used by the cytosolic enzyme glycerol-3-phosphate dehydrogenase [NAD(+)] to synthesize sn-glycerol 3-phosphate. Second, the mitochondrial outer membrane enzyme glycerol-3-phosphate acyltransferase esterifies an acyl-group to the sn-1 position of sn-glycerol 3-phosphate to form 1-acyl-sn-glycerol 3-phosphate (lysophosphatidic acid or LPA). Third, the enzyme 1-acyl-sn-glycerol-3-phosphate acyltransferase converts LPA into phosphatidic acid (PA or 1,2-diacyl-sn-glycerol 3-phosphate) by esterifying an acyl-group to the sn-2 position of the glycerol backbone. PA is then transferred to the inner mitochondrial membrane to continue cardiolipin synthesis. Fourth, magnesium-dependent phosphatidate cytidylyltransferase catalyzes the conversion of PA into CDP-diacylglycerol. Fifth, CDP-diacylglycerol--glycerol-3-phosphate 3-phosphatidyltransferase synthesizes phosphatidylglycerophosphate (PGP). Sixth, phosphatidylglycerophosphatase and protein-tyrosine phosphatase dephosphorylates PGP to form phosphatidylglycerol (PG). Last, cardiolipin synthase catalyzes the synthesis of cardiolipin by transferring a phosphatidyl group from a second CDP-diacylglycerol to PG. It requires a divalent metal cation cofactor.

References:
PMID 15057822, PMID 22673903, PMID 15489334, PMID 15632090